Fluorobenzoate degradation in Salinispora arenicola (strain CNS-205)
Subsystem of Path2Models BMID000000140763, a genome-scale metabolic model of Salinispora arenicola (strain CNS-205). It holds 2 reactions and 1 gene.
The model assigns no subsystems; reactions are grouped by the KEGG pathway of their KEGG reaction, so a group may be only a fragment of its pathway. Arrows are two-way because the pipeline did not curate directions.

reaction | equation | compartment | EC | gene rule | PMID
4-fluoromuconolactone lactonohydrolase | H2O + 4-Fluoromuconolactone ⇌ 2 H(+) + maleylacetate + fluoride | intracellular | 3.1.1.45 | Sare_0841 | -
5-fluoromuconolactone lactonohydrolase | H2O + 5-Fluoromuconolactone ⇌ 2 H(+) + maleylacetate + fluoride | intracellular | 3.1.1.45 | Sare_0841 | -